Cardiolipin Biosynthesis CL(20:4(5Z,8Z,11Z,14Z)/16:1(8Z)/20:4(5Z,8Z,11Z,14Z)/18:1(8Z)) (SMP0688481)

Organism: Rattus norvegicus
Category: Metabolite Pathway / Metabolic
Propagated by homology from SMP0236144

Description:
Cardiolipin (CL) is an important component of the inner mitochondrial membrane where it constitutes about 20% of the total lipid composition. It is essential for the optimal function of numerous enzymes that are involved in mitochondrial energy metabolism (Wikipedia). Cardiolipin biosynthesis occurs mainly in the mitochondria, but there also exists an alternative synthesis route for CDP-diacylglycerol that takes place in the endoplasmic reticulum. This second route may supplement this pathway. All membrane-localized enzymes are coloured dark green in the image. First, dihydroxyacetone phosphate (or glycerone phosphate) from glycolysis is used by the cytosolic enzyme glycerol-3-phosphate dehydrogenase [NAD(+)] to synthesize sn-glycerol 3-phosphate. Second, the mitochondrial outer membrane enzyme glycerol-3-phosphate acyltransferase esterifies an acyl-group to the sn-1 position of sn-glycerol 3-phosphate to form 1-acyl-sn-glycerol 3-phosphate (lysophosphatidic acid or LPA). Third, the enzyme 1-acyl-sn-glycerol-3-phosphate acyltransferase converts LPA into phosphatidic acid (PA or 1,2-diacyl-sn-glycerol 3-phosphate) by esterifying an acyl-group to the sn-2 position of the glycerol backbone. PA is then transferred to the inner mitochondrial membrane to continue cardiolipin synthesis. Fourth, magnesium-dependent phosphatidate cytidylyltransferase catalyzes the conversion of PA into CDP-diacylglycerol. Fifth, CDP-diacylglycerol--glycerol-3-phosphate 3-phosphatidyltransferase synthesizes phosphatidylglycerophosphate (PGP). Sixth, phosphatidylglycerophosphatase and protein-tyrosine phosphatase dephosphorylates PGP to form phosphatidylglycerol (PG). Last, cardiolipin synthase catalyzes the synthesis of cardiolipin by transferring a phosphatidyl group from a second CDP-diacylglycerol to PG. It requires a divalent metal cation cofactor.

References:
PMID 15057822, PMID 22673903